One subsystem of bin42.fa_assembly.RAST.mdl (vicru93/Community-scale-metabolic-modelling-in-AD), a genome-scale metabolic model of an organism or community that the file does not name: 3 reactions and 6 genes.
The model file names no subsystems; reactions are grouped by the subsystem or pathway that their identifiers have in BiGG, VMH, KEGG or MetaCyc, so a group may be only a fragment of its pathway.

1. UDP-N-acetylmuramate:L-alanine ligase (ADP-forming), EC 6.3.2.8
   ATP + L-Alanine + UDP-MurNAc -> ADP + Phosphate + H+ + UDP-N-acetylmuramoyl-L-alanine  (cytosol)
   Genes: bin42.fa_assembly.RAST.CDS.1503_mRNA and bin42.fa_assembly.RAST.CDS.1503

2. UDP-N-acetylmuramoyl-L-alanine:D-glutamate ligase(ADP-forming), EC 6.3.2.9
   ATP + D-Glutamate + UDP-N-acetylmuramoyl-L-alanine -> ADP + Phosphate + H+ + UDP-N-acetylmuramoyl-L-alanyl-D-glutamate  (cytosol)
   Genes: bin42.fa_assembly.RAST.CDS.1096_mRNA and bin42.fa_assembly.RAST.CDS.1096

3. glutamate racemase, EC 5.1.1.3
   L-Glutamate <-> D-Glutamate  (cytosol)
   Genes: bin42.fa_assembly.RAST.CDS.1559_mRNA and bin42.fa_assembly.RAST.CDS.1559

Subsystem: D-Glutamine and D-glutamate metabolism